Taurine and hypotaurine metabolism in Citrobacter freundii GTC 09629
Subsystem of AGORA2 Citrobacter freundii GTC 09629, a genome-scale metabolic model of Citrobacter freundii GTC 09629, version 2.01. It holds 3 reactions and 7 genes.

- L-cysteate(1-) + H+ -> CO2 + Taurine in the cytosol. 3-Sulfoalanine Carboxy-Lyase (EC 4.1.1.15, 4.1.1.29), encoded by WP_003031857.1 or speA [WP_003027059.1].
- L-arginine + Taurine <-> Ornithine + Taurocyamine in the cytosol. L-arginine:taurine amidinotransferase, encoded by H922_RS08910 or H922_RS22375 or H922_RS03395 or WP_003018974.1.
- H2O + Hypotaurine + NAD+ <-> H+ + NADH + Taurine in the cytosol. Hypotaurine:NAD+ Oxidoreductase, encoded by WP_003023342.1.